AGORA2 Parabacteroides sp ASF519: Exchange/demand reaction
Organism: Parabacteroides sp ASF519
444 reactions and 108 genes.
Reactions are grouped by the subsystem they have in other AGORA2 strains.

1. Demand for ATP, Cytosolic
   ATP + H2O => ADP + H+ + phosphate  (cytoplasm)

2. DNA replication
   => DNA replication  (cytoplasm)
   Genes: C825_RS08415 and (C825_RS21940 or C825_RS20160 or C825_RS13510 or C825_RS15390 or C825_RS21120 or C825_RS24145 or C825_RS01580 or C825_RS19370 or C825_RS24865 or C825_RS02330) and C825_RS04420 and C825_RS12890 and unknown gene and (C825_RS26170 or C825_RS23940) and unknown genes and C825_RS23425 and C825_RS23175 and C825_RS03360 and C825_RS13990 and unknown genes and C825_RS13840 and C825_RS03775 and C825_RS22265 and C825_RS22610 and C825_RS19715 and C825_RS04745 and unknown genes and C825_RS08570

3. Protein biosynthesis
   => Protein biosynthesis  (cytoplasm)
   Genes: unknown gene and C825_RS05255 and unknown gene and C825_RS12910 and C825_RS05245 and C825_RS05075 and C825_RS12900 and C825_RS05160 and C825_RS05200 and C825_RS04580 and C825_RS05140 and unknown gene and C825_RS00100 and C825_RS27235 and C825_RS05155 and C825_RS01920 and C825_RS05280 and unknown gene and C825_RS10455 and C825_RS21760 and C825_RS06535 and C825_RS09165 and C825_RS05195 and C825_RS13850 and C825_RS12905 and C825_RS10825 and unknown gene and C825_RS25805 and C825_RS05215 and C825_RS05270 and C825_RS23950 and C825_RS00725 and C825_RS21765 and C825_RS13995 and C825_RS05295 and C825_RS09470 and C825_RS12100 and C825_RS05205 and C825_RS05230 and C825_RS04520 and C825_RS00250 and (C825_RS14795 or C825_RS26865) and C825_RS05225 and C825_RS04445 and C825_RS05150 and C825_RS04515 and C825_RS04510 and C825_RS27300 and C825_RS05260 and C825_RS25820 and C825_RS21565 and C825_RS01915 and C825_RS04435 and C825_RS05240 and C825_RS05235 and C825_RS05180 and C825_RS23945 and unknown gene and C825_RS04730 and C825_RS10675 and C825_RS05275 and C825_RS01810 and C825_RS17350 and C825_RS15545 and C825_RS05185 and C825_RS05250 and C825_RS05220 and C825_RS21750 and C825_RS05190 and C825_RS05265 and C825_RS05290 and C825_RS05210 and C825_RS17580 and C825_RS15680 and C825_RS04440 and C825_RS02025 and C825_RS05860

4. RNA transcription
   => RNA transcription  (cytoplasm)
   Genes: C825_RS10500 and C825_RS15510 and C825_RS09185 and C825_RS18920 and unknown genes and C825_RS00740 and C825_RS04500 and C825_RS04505 and C825_RS13635 and C825_RS05145 and unknown gene and C825_RS16885

Boundary reactions, cytoplasm, leaves the system: 4-Hydroxy-benzyl alcohol; 5-deoxyribose.

Boundary reactions, extracellular, both ways: 1,2-Diacyl-sn-glycerol (dioctadecanoyl, n-C18:0); 1-hydroxy S-ibuprofen; 1-hydroxy S-ibuprofen-glucuronide; 1-OH-midazolam-glucuronide; 1-OH-midazolam; meso-2,6-Diaminoheptanedioate; 2-hydroxy-atorvastatin-acid / ortho-hydroxy-atorvastatin acid; 2-hydroxy-atorvastatin-acyl-glucuronide; 2-hydroxy-atorvastatin-lactone / ortho-hydroxy-atorvastatin lactone; 2-hydroxy-atorvastatin-lactone-glucuronide; 2-hydroxy-S-ibuprofen; 2-hydroxy S-ibuprofen-glucuronide; 2-Hydroxycarbamazepine; 2-Hydroxy Carbamazepine Glucuronide; 2-Hydroxymetronidazole; 2-Hydroxymetronidazole Glucuronide; 3-hydroxy S-ibuprofen; 3-hydroxy S-ibuprofen-glucuronide; 3-methoxy-acetaminophen; 3-Hydroxycarbamazepine; 3-Hydroxy Carbamazepine Glucuronide; 3-Hydroxydesloratadine; 3-Hydroxydesloratadine Glucuronide; 3-Hydroxy N-Desethylamiodarone (3-Hydroxy_MDEA) (M8); 3-Hydroxy N-Desethylamiodarone Glucuronide (3-Hydroxy_MDEA_Glc) (M15); 3-Hydroxymorphinan; 3-Hydroxymorphinan O-Glucuronide; 4-Dehydroxytempol; 4-Dehydroxytempol 1-O-Glucuronide; 4-OH-midazolam-glucuronide; 4-Hydroxydiclofenac; 4-Hydroxydiclofenac Glucuronide; 4-Hydroxybenzyl Ketoprofen; 4-Hydroxybenzyl Ketoprofen Glucuronide; 4-Hydroxy Levamisole (M1); 4-Hydroxy Levamisole Glucuronide; 4-Hydroxymethamphetamine; 4-Hydroxymethamphetamine Glucuronide; 4-Hydroxypropanolol; 4-Hydroxypropranolol Glucuronide; 4-Hydroxytriazolam; 4-Hydroxy Triazolam Glucuronide; 4-Hydroxyvoriconazole; 4-Hydroxyvoriconazole Glucuronide; 4-OH-midazolam; 5-Hydroxy-Sulfapyridine; 5-Hydroxy-Sulfapyridine-O-Glucuronide; 5-hydroxy-fluvastatin; 5-hydroxy-fluvastatin-glucuronide; 6-beta-OH-gliclazide; 6-beta-OH-gliclazide-glucuronide; 6-hydroxy-fluvastatin; 6-hydroxy-fluvastatin-glucuronide; 7-Aminoclonazepam; 7-beta-OH-gliclazide; 7-beta-OH-gliclazide-glucuronide; 7-hydroxy-Efavirenz; 7-hydroxy-Efavirenz Glucuronide; 8,14-Dihydroxyefavirenz; 8,14-Dihydroxyefavirenz Glucuronide; 8-hydroxy-Efavirenz; 8-hydroxy-Efavirenz Glucuronide; chenodeoxycholate; N-Hydroxylated Phenacetin; N-Hydroxylated Phenacetin Glucuronide; R-6-Hydroxywarfarin; R-6-Hydroxywarfarin Glucuronate; R-7-Hydroxywarfarin; R-7-Hydroxy Warfarin Glucuronate; R-8-Hydroxywarfarin; R-8-Hydroxywarfarin Glucuronate; S-4-Hydroxywarfarin; S-4-Hydroxywarfarin Glucuronate; S-6-Hydroxywarfarin; S-6-Hydroxywarfarin Glucuronate; Acetate; Acetyl 4-Aminobenzoylglycine; Acetyl 4-Aminobenzoylglycine Glucuronide; acetaminophen/ paracetamol; Acetaminophen Glucuronide; Acetaminophen glucuronide; Adenosine; Adenosylcobalamin; L-alanyl-L-aspartate; L-alanyl-L-glutamine; L-alanyl-L-glutamate; L-alanylglycine; L-alanyl-L-histidine; L-alanyl-L-leucine; L-alanyl-L-threonine; 4-Hydroxyalprazolam; 4-Hydroxyalprazolam Glucuronide; Alpha-Hydroxyalprazolam; Alpha-Hydroxyalprazolam Glucuronide; Desmethylalfentanil (AM14); Desmethylalfentanil Glucuronide (AM14 Glucuronide); AM1c (cyclosporine); AM1c-glucuronide (cyclosporine); N-(4-Hydroxyphenyl)Propanamide (AM5); N-(4-Hydroxyphenyl)Propanamide Glucuronide (AM5 Glucuronide); Desmethylnoralfentanil (AM6); Desmethylnoralfentanil Glucuronide (AM6 Glucuronide); Amiodarone; Carboxylamiodarone (M12); Carboxylamiodarone Glucuronide (M19); Amiodarone Glucuronide (M16); 4-Aminobenzoylglycine; 4-Aminobenzoylglycine Glucuronide; Oxidation Product Of M3 M6; Amantadine M6 Glucuronide; 7-Amino Nitrozepam; L-arabinose; Arabinotriose; Arsenobetaine; atorvastatin-acid; atorvastatin-acyl-glucuronide / G2; atorvastatin-ether-glucuronide -G1; atorvastatin-lactone; atorvastatin-lactone-ether-glucuronide / G3; (Bis-(P-Hydroxyphenyl)-Pyridyl-2-Methane; Bis-(P-Hydroxy-Phenyl)-Pyridyl-2-Methane Glucuronide; BILR 355; BILR M10; BILR M12; BILR M14; BILR M15; BILR M16; BILR M7; Brivudine; Bosentan; Bosentan Glucuronide; (E)-5-(2-Bromovinyl)Uracil; benzoate; Benzoic Acid Glucuronide; calcium(2+); S-carboxy ibuprofen; S-carboxy ibuprofen glucuronide; Cob(I)alamin; Cob(II)alamin; Carbamazepine; Carbamazepine Glucuronide; Cadmium; CD6168; CD6168 Glucuronide; L-cysteinylglycine; Chloramphenicol; Chloramphenicol 3-Glucuronide; Cholate; Chloride; Celecoxib.

Boundary reactions, extracellular, both ways: Carboxycelecoxib; Carboxycelecoxib Glucuronide; Celecoxib Glucuronide; Clopidogrel Carboxylic Acid; Clopidogrel Acyl-Beta-D-Glucuronide; Carbon dioxide; Co2+; chromate; cerivastatin-M1; cerivastatin-M23; crotonobetaine; Cu2+; cerivastatin-M1-glucuronide; cerivastatin-M23-glucuronide; Cytidine; Clonazepam; Deaminated Amiodarone (M5); Deaminated Amiodarone Glucuronide (M14); 2-deoxyadenosine; Diclofenac; Diclofenac Acyl Glucuronide; Deoxycytidine; Di-N-Desethylamiodarone (DDEA); Di-N-Desethylamiodarone Glucuronide Conjugate (DDEA_Glc); Desmethylastemizole; Desmethylastemozole Glucuronide; Gemcitabine; 2,2-Difluorodeoxyuridine; glycochenodeoxycholate; Deoxyguanosine; Digoxin; Digoxin 16-Glucuronide; Deoxyinosine; Deleobuvir; Deleobuvir Glucuronide; 5-O-Desmethyl Donepezil; 6-O-Desmethyldonepezil; Donepezil Metabolite M11; Donepezil Metabolite M12; Donepezil Metabolite M13; Donepezil Metabolite M14; Donepezil Metabolite M9; Etravarine Dihydroxylated (M4, M5, M6); Etravarine Dihydroxylated Glucuronide; Dihydroxyvoriconazole; Dihydroxyvoriconazole Glucuronide; Deoxyuridine; Dextrorphan; Dextrorphan O-Glucuronide; Efavirenz; Efavirenz Glucuronide; Eltrombopag; Eltrombopag Glucuronide (M2); Eltrombopag M3 (Glucuronide Conjugate); Eltrombopag M4 (Glucuronide Conjugate); Estradiol c; 17beta-estradiol 3-glucosiduronic acid; Estriol c; 16-Glucuronide-estriol; Estrone cytosol; estrone 3-glucosiduronic acid; Ezetimibe; Ezetimibe Glucuronide; Fe2+; Fe3+; Formate; D-Fructose; Fumarate; fluvastatin; fluvstatin-glucuronide; des-isopropyl-dihydro-fluvastatin-tetranor; des-isopropyl-dihydro-fluvastatin-tetranor-glucuronide; D-Galactose; D-Galacturonate; gamma-butyrobetaine; glycolaldehyde; glycocholate; glucuronide-conjugate of 3-methoxy-acetaminophen; D-glucuronate; Galantamine; Galantamine Glucuronide; Glycine; Glycyl-L-asparagine; Glycyl-L-aspartate; glycine betaine; Gly-Cys; Glycyl-L-glutamine; Glycyl-L-glutamate; Glycylleucine; Glycyl-L-methionine; Glycylphenylalanine; Glycylproline; Glycyl-L-tyrosine; Gemfibrozil; Gemfibrozil 1-O-Beta-Glucuronide; Gemfibrozil M1 (4-Ring Hydroxylated Metabolite); Gemfibrozil M2 (Benzyl Alcohol Metabolite); Gemfibrozil M3 (Benzoic Acid Metabolite); M3 Glucuronide; M2 Glucuronide; M1 Glucuronide; glucuronide-thiomethyl-acetaminophen conjugate; proton; Water; Hg2+; Hesperetin; Hesperetin 3,7-Diglucuronide; Hesperetin 3-O-Glucuronide (Aglycone Of Hesperidin); Hesperetin 3-O-Sulfate; Hesperetin 3-O-Glucuronide 7-Sulfate; Hesperetin 7-O-Glucuronide (Aglycone Of Hesperidin); Hesperetin 7-O-Sulfate; Hesperetin 7-O-Glucuronide 3-Sulfate; Hypoxanthine; ibuprofen-S; ibuprofen acyl glucuronide; Indomethacin; Indomethacin Glucuronide; Inosine; Indinavir; Indanyl Glucuronide M1; Isosorbide 5-Mononitrate; Isosorbide 5-Mononitrate 2-Beta-D-Glucuronide; potassium; Ketoprofen (2-(3-Benzoylphenyl)Propionic Acid); Ketoprofen Glucuronide; D-lactate; Lactulose; L-leucine; Losartan-E3174/ losartan-M6; Losartan; Losartan-N1-glucuronide; Losartan-M4 (glucuronide derivative); Losartan-N2-glucuronide / Losartan-M7; L-lysine; mannotriose (beta-1,4); Midazolam; Midazolam Glucuronide; Midazolam-Glucuronide; L-methionyl-L-alanine; magnesium; Misonidazole; Misonidazole Glucuronide; Mn2+; Morphine; Morphine 3-Glucuronide; Morphine 6-Glucuronide; Metronidazole; Metronidazole Beta-D-Glucuronide; Sodium.

Boundary reactions, extracellular, both ways: Nitrosochloramphenicol; Ammonium; Nitrate; Nisoldipine (M5); Nisoldipine (M5) Glucuronide; Norverapamil; Norverapamil Glucuronide; Nitrazepam, Benzalin, Neozepam; O2; O-Desmethylepigalantamine; O-Desmethylepigalantamine Glucuronide; O-Desmethylgalantamine; O-Desmethylgalantamine Glucuronide; Etravarine Monohydroxylated (M1, M2, M3); Etravarine Monohydroxylated Glucuronide (M7); P-Hydroxyphenobarbital; Phenobarbital O-Glucuronide; Ornithine; Lead; L-phenylalanine; Protoheme; p-hydroxyphenylpropionic acid; 3-(3-Hydroxyphenyl)Propionate Glucuronide; Phenacetin Glucuronide; hydrogenphosphate; Propionate; Diphosphate; L-proline; Probenecid; Probenecid Acyl Beta-D-Glucuronide; Prontosil; Prontosil Glucuronide; Propranolol; Propranolol Glucuronide; Paroxetine Mi; Paroxetine Mii; Paroxetine Mii Glucuronide; Paroxetine Mi Glucuronide; Putrescine; pitavastatin; pitavastatin-glucuronide; pravastatin; pravastatin glucuronide; R406; Lactam N-Glucuronide Of R406; R529; Glucuronide R529; R788 (Fostamatinib); Regorafenib; regorafenib-N-β-glucuronide; Repaglinide; Repaglinide Acyl-Beta-D-Glucuronide; L-Rhamnose; SKF 104557 (N-Despropyl Ropinirole); SKF 104557 Carbamyl Glucuronide; SKF 96990; SKF 96990 Glucuronide; Hydroxy Ropinirole; SKF 89124 Glucuronide; rosuvastatin; rosuvastatin-glucuronide; Sb-611855 (Intermediate Of M3); Sb_Y (Intermediate Of M4); SCH 488128; SCH 57871; SCH 57871 Glucuronide; L-serine; Nw 1689 (N-Dealkylated Safinamide); Nw 1689 Acyl Glucuronide; Sulfathiazole; Sulfathiazole Glucuronide; Siroheme; simvastatin-acyl-glucuronide; 2-Sulfamoylacetylphenol; 2-Sulfamoylacetylphenol Glucuronide; simvastatin dihydroxy acid form; SN-38; SN38 glucuronide; sulfate; Spermidine; Sulfinpyrazone; Sulfinpyrazone Glucuronide; Sulfinpyrazone Sulfone; Sulfinpyrazone Sulfone Glucuronide; Sorivudine; Sitagliptin; Sitagliptin M3 (Ether Glucuronide Conjugate Of A Hydroxylated Derivative); Sitagliptin M4 (N-Carbomyl Glucuronide Conjugate); Succinate; N-(2-Methyl-3-Chlorophenyl)-Anthranilic Acid; Taurine; taurocholate; taurochenodeoxycholate; Troglitazone; Troglitazone Glucuronide; L-threonine; thiomethyl-sulphoxide-conjugate-acetaminophen; Thymidine; Tolfenamic Acid; Tolfenamic Acid 1A; Tolfenamic Acid 1B; Tolfenamic Acid 1X; Tolfenamic Acid 2; Tolfenamic Acid 2A; Tolfenamic Acid 3; Tolfenamic Acid 4; N-(2-Hydroxymethyl-3-Chlorophenyl)-Anthranilic Acid; N-(2-Hydroxymethyl-3-Chloro-4-Hydroxyphenyl)-Anthranilic Acid; N-(2-Formyl-3-Chlorophenyl) Anthranilic Acid; N-(2-Methyl-3- Chloro-4-Hydroxyphenyl)-Anthranilic Acid; Tolfenamic Acid M4A; N-(2-Methyl-3-Chloro-5-Hydroxyphenyl)-Anthranilic Acid; Tolfenamic Acid M5A; Tolfenamic Acid M5B; N-(2-Carboxy-3-Chlorophenyl)-Anthranilic Acid; N-(2-Methyl-3-Chloro-4-Metoxyphenyl)-Anthranilic Acid; Telmisartan; Telmisartan Glucuronide; thiomethyl-conjugate-acetaminophen; Tolcapone; Tolcapone N-Acetyl Amino Metabolite; Tolcapone N-Acetyl Amino Glucuronide; Tolcapone Amine Derivative; Tolcapone Amine Glucuronide; Tolcapone 3-Beta-D-Glucuronide; Tempol 1-O-Glucuronide And 4-O-Glucoside; Tempol 4-O-Glucoside; Tempol 4-O-Glucuronide; Tempol Hydroxylamine; thiomethyl-sulphoxide-acetaminophen-glucuronide; tetradecanoate (n-C14:0); L-tyrosine; uracil; Uridine; Xanthine; aldehydo-D-xylose; Zinc.

Boundary reactions, cytoplasm, both ways: Produced biomass.

Genes: C825_RS08415, C825_RS21940, C825_RS20160, C825_RS13510, C825_RS15390, C825_RS21120, C825_RS24145, C825_RS01580, C825_RS19370, C825_RS24865, C825_RS02330, C825_RS04420, C825_RS12890, C825_RS26170, C825_RS23940, C825_RS23425, C825_RS23175, C825_RS03360, C825_RS13990, C825_RS13840, C825_RS03775, C825_RS22265, C825_RS22610, C825_RS19715, C825_RS04745, C825_RS08570, C825_RS05255, C825_RS12910, C825_RS05245, C825_RS05075, C825_RS12900, C825_RS05160, C825_RS05200, C825_RS04580, C825_RS05140, C825_RS00100, C825_RS27235, C825_RS05155, C825_RS01920, C825_RS05280, C825_RS10455, C825_RS21760, C825_RS06535, C825_RS09165, C825_RS05195, C825_RS13850, C825_RS12905, C825_RS10825, C825_RS25805, C825_RS05215, C825_RS05270, C825_RS23950, C825_RS00725, C825_RS21765, C825_RS13995, C825_RS05295, C825_RS09470, C825_RS12100, C825_RS05205, C825_RS05230, C825_RS04520, C825_RS00250, C825_RS14795, C825_RS26865, C825_RS05225, C825_RS04445, C825_RS05150, C825_RS04515, C825_RS04510, C825_RS27300, C825_RS05260, C825_RS25820, C825_RS21565, C825_RS01915, C825_RS04435, C825_RS05240, C825_RS05235, C825_RS05180, C825_RS23945, C825_RS04730, C825_RS10675, C825_RS05275, C825_RS01810, C825_RS17350, C825_RS15545, C825_RS05185, C825_RS05250, C825_RS05220, C825_RS21750, C825_RS05190, C825_RS05265, C825_RS05290, C825_RS05210, C825_RS17580, C825_RS15680, C825_RS04440, C825_RS02025, C825_RS05860, C825_RS10500, C825_RS15510, C825_RS09185, C825_RS18920, C825_RS00740, C825_RS04500, C825_RS04505, C825_RS13635, C825_RS05145, C825_RS16885